A KEGG organism pathway
Organism: Lysobacter enzymogenes C3 (Prokaryotes > Bacteria > other Gammaproteobacteria > Lysobacter)
Genes are placed on KEGG's reference pathway by orthology. The organism may not use every step.

Reactions
* 5-Fluoromuconolactone => 2-Maleylacetate. 5-Fluoromuconolactone + H2O <=> 2-Maleylacetate + Hydrofluoric acid (R08120, EC 3.1.1.45). Catalysed by carboxymethylenebutenolidase: GLE_3138.
* 4-Fluoromuconolactone => 2-Maleylacetate. 4-Fluoromuconolactone + H2O <=> 2-Maleylacetate + Hydrofluoric acid (R08121, EC 3.1.1.45). Catalysed by carboxymethylenebutenolidase: GLE_3138.

Name of this pathway: Fluorobenzoate degradation - Lysobacter enzymogenes C3
KEGG pathway lez00364
Class: Metabolism > Xenobiotics biodegradation and metabolism
